One subsystem of Generic genome-scale metabolic model of Homo sapiens (QuantitativeBiology/ai-hackathon-humangem), a genome-scale metabolic model of Homo sapiens: 19 reactions and 22 genes.

1. Ketohexokinase (D-Tagatose), EC 2.7.1.3
   ATP + D-tagatose => ADP + H+ + D-Tagatose 1-Phosphate  (cytosol)
   Genes: KHK
   Evidence: PMID 33715524, 2469615, 19158351
   MetaNetX MNXR100938

2. D-Tagatose 1-Phosphate D-Glyceraldehyde-3-Phosphate-Lyase, EC 4.1.2.13
   D-Tagatose 1-Phosphate <=> DHAP + glyceraldehyde  (cytosol)
   Genes: ALDOB
   Evidence: PMID 33715524
   MetaNetX MNXR99463

3. fructose-bisphosphate aldolase (D-tagatose-6-phosphate), EC 4.1.2.13
   D-tagatose-6-phosphate <=> DHAP + glyceraldehyde  (cytosol)
   Genes: ALDOC or ALDOB or ALDOA
   Evidence: PMID 33715524

4. UTP:alpha-D-glucose-1-phosphate uridylyltransferase, EC 2.7.7.9
   glucose-1-phosphate + H+ + UTP => PPi + UDP-glucose  (cytosol)
   Genes: UGP2
   Evidence: PMID 223665, 4433565, 4436332, 6318818, 6320876, 8612650
   Rhea 19889; KEGG R00289; MetaNetX MNXR152165

5. UDP-glucose 4-epimerase, EC 5.1.3.2
   UDP-galactose <=> UDP-glucose  (cytosol)
   Genes: GALE
   Evidence: PMID 191453, 845161
   Rhea 22168; KEGG R00291; MetaNetX MNXR152254

6. UDP-glucose:alpha-D-galactose-1-phosphate uridylyltransferase, EC 2.7.7.12
   glucose-1-phosphate + UDP-galactose <=> alpha-D-galactose-1-phosphate + UDP-glucose  (cytosol)
   Genes: GALT
   Evidence: PMID 22461411, 27005423
   Rhea 13989; KEGG R00955; MetaNetX MNXR152268

7. UTP:alpha-D-galactose-1-phosphate uridylyltransferase, EC 2.7.7.10
   alpha-D-galactose-1-phosphate + H+ + UTP => PPi + UDP-galactose  (cytosol)
   Genes: UGP2
   Evidence: PMID 10799308, 12626383, 15862277
   Rhea 14209; KEGG R00502; MetaNetX MNXR144933
   Note: Minor side activity of UGP2: GALT is about 1000-fold more active toward galactose-1-phosphate in liver (PMID:15862277, mouse), and galactose-1-phosphate inhibits human UGP2 (Ki 0.47 mM, PMID:12626383).

8. galactokinase (galactose), EC 2.7.1.6
   ATP + galactose => ADP + alpha-D-galactose-1-phosphate + H+  (cytosol)
   Genes: GALK1 or GALK2
   Evidence: PMID 12694189, 7542884
   Rhea 13553; KEGG R01092; MetaNetX MNXR198785

9. sucrose glucohydrolase, EC 3.2.1.10, 3.2.1.20, 3.2.1.48
   H2O + sucrose => fructose + glucose  (extracellular)
   Genes: SI or GANC or MGAM
   Evidence: PMID 12055199
   KEGG R00801; MetaNetX MNXR189862

10. 3-Ketolactose galactohydrolase, EC 3.2.1.23
   3-keto-beta-D-galactose + glucose <=> 3-ketolactose + H2O  (extracellular)
   Genes: LCT and GLB1L and GLB1 and TMPPE
   Evidence: PMID 3109378
   KEGG R04783; MetaNetX MNXR146798, MNXR148977

11. Lactose:(acceptor) 3-oxidoreductase, EC 1.1.99.13
   lactose + NAD+ <=> 3-ketolactose + H+ + NADH  (extracellular)
   KEGG R01680

12. Lactose galactohydrolase, EC 3.2.1.23, 3.2.1.108
   H2O + lactose => galactose + glucose  (extracellular)
   Genes: LCT and GLB1L and GLB1 and TMPPE
   Evidence: PMID 6786877
   Rhea 10076; KEGG R01100; MetaNetX MNXR205884

13. Galactosylglycerol galactohydrolase, EC 3.2.1.22, 3.2.1.23
   galactosylglycerol + H2O => galactose + glycerol  (extracellular)
   Genes: GLA or GLB1
   Evidence: PMID 3569296
   KEGG R01104; MetaNetX MNXR198556

14. UDP-alpha-D-galactose:D-glucose 4-beta-D-galactosyltransferase, EC 2.4.1.22
   glucose + UDP-galactose => H+ + lactose + UDP  (Golgi apparatus)
   Genes: B4GALT1 or B4GALT2 or LALBA
   Rhea 12404; KEGG R00503; MetaNetX MNXR133781

15. ATP:D-tagatose 6-phosphotransferase, EC 2.7.1.3
   ATP + D-tagatose => ADP + D-tagatose-6-phosphate + H+  (cytosol)
   Genes: KHK
   Evidence: PMID 33715524, 246961, 19158351
   Rhea 15513; KEGG R02927; MetaNetX MNXR197852

16. lactase (lactose), EC 3.2.1.108
   H2O + lactose => galactose + glucose  (lysosome)
   Genes: LCT
   KEGG R06114; MetaNetX MNXR205884

17. galactitol:NADP+ 1-oxidoreductase, EC 1.1.1.21
   galactose + H+ + NADPH <=> galactitol + NADP+  (cytosol)
   Genes: AKR1B1
   Rhea 37967; KEGG R01095; MetaNetX MNXR198689

18. MAR20033, EC 5.1.3.3
   galactose => beta-D-galactose  (nucleus)
   Genes: GALM
   Rhea 28675; KEGG R10619; MetaNetX MNXR198309

19. MAR20034, EC 5.1.3.3
   galactose => beta-D-galactose  (cytosol)
   Genes: GALM
   Rhea 28675; KEGG R10619; MetaNetX MNXR198309

Genes: ALDOB, KHK, UGP2, GALE, GALK1, GALK2, GALT, SI, GANC, MGAM, LCT, GLB1L, GLB1, TMPPE, GLA, B4GALT1, B4GALT2, LALBA, ALDOC, ALDOA, AKR1B1, GALM

Subsystem: Galactose metabolism